One subsystem of blankName (saracardoso/Metabolic_Models), a genome-scale metabolic model of Homo sapiens: 572 reactions and 55 genes (part 2 of 4).

reaction | equation | compartment | EC | gene rule | PMID
3HSMVitr | 3'-hydroxy-simvastatin-lactone form [endoplasmic reticulum] => 3'-hydroxy-simvastatin-lactone form [cytosol] | several | - | - | - Closed in the default model.
conversion of 3-hydroxy simvastatin lactone to acid form | H2O + 3'-hydroxy-simvastatin-lactone form => H+ + 3'-hydroxy-simvastatin-acid form | cytosol | 3.1.1.2 | PON3 | 1976071, 9321523 Closed in the default model.
efflux of 3-hydroxy-simvastatin-acid form into bile | ATP [cytosol] + H2O [cytosol] + 3'-hydroxy-simvastatin-acid form [cytosol] => ADP [cytosol] + H+ [cytosol] + Pi [cytosol] + 3'-hydroxy-simvastatin-acid form [extracellular] | several | - | - | - Closed in the default model.
6HSMVitr | 6'-beta-hydroxy simvastatin lactone [endoplasmic reticulum] => 6'-beta-hydroxy simvastatin lactone [cytosol] | several | - | - | - Closed in the default model.
conversion of 6-beta-hydroxy simvastatin lactone to acid form | H2O + 6'-beta-hydroxy simvastatin lactone => H+ + 6'-beta-hydroxy simvastatin acid | cytosol | 3.1.1.2 | PON3 | 1976071, 9321523 Closed in the default model.
efflux of 6-beta-hydroxy simvastatin acid into bile | ATP [cytosol] + H2O [cytosol] + 6'-beta-hydroxy simvastatin acid [cytosol] => ADP [cytosol] + H+ [cytosol] + Pi [cytosol] + 6'-beta-hydroxy simvastatin acid [extracellular] | several | - | - | - Closed in the default model.
oxidation of simvastatin to 6-exomethylene lactone form | H+ + NADPH + O2 + simvastatin lactone form => 2 H2O + NADP+ + 6'-exomethylene-simvastatin-lactone form | endoplasmic reticulum | 1.14.13.-, 1.14.14.1 | CYP2D6 or CYP3A5 or CYP2C8 or CYP3A4 | 9321523, 9804052, 1976071, 1971563, 15998357, 9217719, 16388406 Closed in the default model.
oxidation of 6-exomethylene simvastatin to 6-beta-hydroxy carboxy simvastatin lactone form | NADPH + 2 O2 + 6'-exomethylene-simvastatin-lactone form => H2O2 + NADP+ + 6'-beta-carboxy-simvastatin-lactone form | endoplasmic reticulum | 1.14.13.-, 1.14.14.1 | CYP2D6 or CYP3A5 or CYP2C8 or CYP3A4 | 9321523, 9804052, 1976071, 1971563, 15998357, 9217719, 16388406 Closed in the default model.
oxidation of 6-exomethylene simvastatin to 6-beta-hydroxy methyl simvastatin | H+ + H2O + NADPH + O2 + 6'-exomethylene-simvastatin-lactone form => H2O2 + NADP+ + 6'-beta-hydroxy-methyl-simvastatin-lactone form | endoplasmic reticulum | 1.14.13.-, 1.14.14.1 | CYP2D6 or CYP3A5 or CYP2C8 or CYP3A4 | 9321523, 9804052, 1976071, 1971563, 15998357, 9217719, 16388406 Closed in the default model.
SMVACIDitr | simvastatin dihydroxy acid form [cytosol] => simvastatin dihydroxy acid form [endoplasmic reticulum] | several | - | - | - Closed in the default model.
glucuronidation of the open acid form of simvastatin | UDP-glucuronate + simvastatin dihydroxy acid form => UDP + simvastatin-acyl-glucuronide | endoplasmic reticulum | 2.4.1.17 | UGT1A1 or UGT1A3 | 11950779 Closed in the default model.
beta-glucuronidation of simvastatin-acyl-glucuronide to simvastatin dihydroxy acid form | H2O + simvastatin-acyl-glucuronide => glucuronate + H+ + simvastatin dihydroxy acid form | endoplasmic reticulum | 3.2.1.31 | GUSB | 11950779 Closed in the default model.
spontaneous conversion of glucuronide to lactone form of simvastatin | simvastatin-acyl-glucuronide => glucuronate + simvastatin lactone form | endoplasmic reticulum | - | - | 11950779 Closed in the default model.
conversion of lactone to acid form of atorvastatin in hepatocytes | H2O + atorvastatin-lactone => H+ + atorvastatin-acid | cytosol | 3.1.1.2 | PON3 | 11038166, 14531725, 11950779 Closed in the default model.
efflux of atorvastatin acid by P-gp from the enterocytes into lumen | ATP [cytosol] + H2O [cytosol] + atorvastatin-acid [cytosol] => ADP [cytosol] + H+ [cytosol] + Pi [cytosol] + atorvastatin-acid [extracellular] | several | 3.6.3.44 | ABCB1 | 10751037, 15616150
uptake of atorvastatin by enterocytes by MCT1 | H+ [extracellular] + atorvastatin-acid [extracellular] => H+ [cytosol] + atorvastatin-acid [cytosol] | several | - | SLC16A1 | 10751037, 14695265, 9639576 Closed in the default model.
lactonization of atorvastatin in hepatocytes | ATP + atorvastatin-acid => AMP + PPi + atorvastatin-lactone | cytosol | - | - | 11038166, 14531725, 11950779 Closed in the default model.
efflux of atorvastatin lactone by P-gp from the enterocytes into lumen | ATP [cytosol] + H2O [cytosol] + atorvastatin-lactone [cytosol] => ADP [cytosol] + H+ [cytosol] + Pi [cytosol] + atorvastatin-lactone [extracellular] | several | 3.6.3.44 | ABCB1 | 15616150
passive diffusion of atorvastatin lactone into hepatocytes | atorvastatin-lactone [extracellular] => atorvastatin-lactone [cytosol] | several | - | - | 21710988, 14531725 Closed in the default model.
ATVLACitr | atorvastatin-lactone [cytosol] => atorvastatin-lactone [endoplasmic reticulum] | several | - | - | - Closed in the default model.
oxidation of atorvastatin lactone to 2-hydroxy-atorvastatin-lactone in hepatocytes | H+ + NADPH + O2 + atorvastatin-lactone => H2O + NADP+ + 2-hydroxy-atorvastatin-lactone / ortho-hydroxy-atorvastatin lactone | endoplasmic reticulum | 1.14.13.-, 1.14.14.1 | CYP3A5 or CYP3A4 | 14531725, 9804052, 12036392, 15998357, 16388406, 18720283 Closed in the default model.
glucuronidation of 2-hydroxy-atorvastatin-lactone in hepatocytes | UDP-glucuronate + 2-hydroxy-atorvastatin-lactone / ortho-hydroxy-atorvastatin lactone => H+ + UDP + 2-hydroxy-atorvastatin-lactone-glucuronide | endoplasmic reticulum | 2.4.1.17 | UGT1A3 or UGT1A4 | 17470524, 16258024 Closed in the default model.
2HATVLACGLUCitr | 2-hydroxy-atorvastatin-lactone-glucuronide [endoplasmic reticulum] => 2-hydroxy-atorvastatin-lactone-glucuronide [cytosol] | several | - | - | - Closed in the default model.
efflux of 2-hydroxy-atorvastatin-lactone-glucuronide into bile | ATP [cytosol] + H2O [cytosol] + 2-hydroxy-atorvastatin-lactone-glucuronide [cytosol] => ADP [cytosol] + H+ [cytosol] + Pi [cytosol] + 2-hydroxy-atorvastatin-lactone-glucuronide [extracellular] | several | - | ABCC2 or ABCB1 | 17470524, 16258024 Closed in the default model.
oxidation of atorvastatin lactone to 4-hydroxy-atorvastatin-lactone in hepatocytes | H+ + NADPH + O2 + atorvastatin-lactone => H2O + NADP+ + 4-hydroxy-atorvastatin-lactone / para-hydroxy-atorvastatin lactone | endoplasmic reticulum | 1.14.13.-, 1.14.14.1 | CYP3A5 or CYP3A4 | 14531725, 9804052, 12036392, 15998357, 16388406, 18720283 Closed in the default model.
4HATVLACitr | 4-hydroxy-atorvastatin-lactone / para-hydroxy-atorvastatin lactone [endoplasmic reticulum] => 4-hydroxy-atorvastatin-lactone / para-hydroxy-atorvastatin lactone [cytosol] | several | - | - | - Closed in the default model.
conversion of 4-hydroxy-atorvastatin-lactone to its acid form in hepatocytes | H2O + 4-hydroxy-atorvastatin-lactone / para-hydroxy-atorvastatin lactone => H+ + 4-hydroxy-atorvastatin-acid / para-hydroxy-atorvastatin acid | cytosol | 3.1.1.2 | PON3 | 11038166, 14531725, 11950779 Closed in the default model.
efflux of 4-hydroxy-atorvastatin-acid into bile | ATP [cytosol] + H2O [cytosol] + 4-hydroxy-atorvastatin-acid / para-hydroxy-atorvastatin acid [cytosol] => ADP [cytosol] + H+ [cytosol] + Pi [cytosol] + 4-hydroxy-atorvastatin-acid / para-hydroxy-atorvastatin acid [extracellular] | several | - | ABCC2 or ABCB1 | 17470524, 16258024 Closed in the default model.
uptake of 4-hydroxy-atorvastatin-acid into hepatocytes | HCO3- [cytosol] + 4-hydroxy-atorvastatin-acid / para-hydroxy-atorvastatin acid [extracellular] => HCO3- [extracellular] + 4-hydroxy-atorvastatin-acid / para-hydroxy-atorvastatin acid [cytosol] | several | - | SLCO1B1 or SLCO2B1 | - Closed in the default model.
efflux of 4-hydroxy-atorvastatin-acid into portal blood | 4-hydroxy-atorvastatin-acid / para-hydroxy-atorvastatin acid [cytosol] => 4-hydroxy-atorvastatin-acid / para-hydroxy-atorvastatin acid [extracellular] | several | - | - | 14531725, 9804052, 12036392, 18720283 Closed in the default model.
conversion of 4-hydroxy-atorvastatin-lactone to its acid form in hepatocytes | ATP + 4-hydroxy-atorvastatin-acid / para-hydroxy-atorvastatin acid => AMP + PPi + 4-hydroxy-atorvastatin-lactone / para-hydroxy-atorvastatin lactone | cytosol | - | - | 11038166, 14531725, 11950779 Closed in the default model.
efflux of 4-hydroxy-atorvastatin-lactone into bile | ATP [cytosol] + H2O [cytosol] + 4-hydroxy-atorvastatin-lactone / para-hydroxy-atorvastatin lactone [cytosol] => ADP [cytosol] + H+ [cytosol] + Pi [cytosol] + 4-hydroxy-atorvastatin-lactone / para-hydroxy-atorvastatin lactone [extracellular] | several | - | ABCC2 or ABCB1 | 17470524, 16258024 Closed in the default model.
uptake of 4-hydroxy-atorvastatin-lactone into hepatocytes | HCO3- [cytosol] + 4-hydroxy-atorvastatin-lactone / para-hydroxy-atorvastatin lactone [extracellular] => HCO3- [extracellular] + 4-hydroxy-atorvastatin-lactone / para-hydroxy-atorvastatin lactone [cytosol] | several | - | SLCO1B1 or SLCO2B1 | - Closed in the default model.
efflux of 4-hydroxy-atorvastatin-lactone into portal blood | 4-hydroxy-atorvastatin-lactone / para-hydroxy-atorvastatin lactone [cytosol] => 4-hydroxy-atorvastatin-lactone / para-hydroxy-atorvastatin lactone [extracellular] | several | - | - | 14531725, 9804052, 12036392, 18720283 Closed in the default model.
glucuronidation of atorvastatin lactone to atorvastain lactone ether glucuronide (G3) in hepatocytes | UDP-glucuronate + atorvastatin-lactone => H+ + UDP + atorvastatin-lactone-ether-glucuronide / G3 | endoplasmic reticulum | 2.4.1.17 | UGT2B7 or UGT1A1 or UGT1A8 or UGT1A3 or UGT1A4 | 17470524 Closed in the default model.
spontaneous conversion of atorvastain lactone ether glucuronide (G3) to atorvastatin-lactone in hepatocytes | H2O + atorvastatin-lactone-ether-glucuronide / G3 => glucuronate + atorvastatin-lactone | endoplasmic reticulum | - | - | 17470524 Closed in the default model.
ATVACIDitr | atorvastatin-acid [cytosol] => atorvastatin-acid [endoplasmic reticulum] | several | - | - | - Closed in the default model.
oxidation of atorvastatin acid to 2-hydroxy-atorvastatin-acid in hepatocytes | H+ + NADPH + O2 + atorvastatin-acid => H2O + NADP+ + 2-hydroxy-atorvastatin-acid / ortho-hydroxy-atorvastatin acid | endoplasmic reticulum | 1.14.13.-, 1.14.14.1 | CYP3A5 or CYP2C8 or CYP3A4 | 14531725, 9804052, 12036392, 15998357, 16388406, 18720283 Closed in the default model.
glucuronidation of 2-hydroxy-atorvastatin-acid in hepatocytes | UDP-glucuronate + 2-hydroxy-atorvastatin-acid / ortho-hydroxy-atorvastatin acid => UDP + 2-hydroxy-atorvastatin-acyl-glucuronide | endoplasmic reticulum | 2.4.1.17 | UGT1A3 or UGT1A4 | 17470524, 16258024 Closed in the default model.
2HATVACIDGLUCitr | 2-hydroxy-atorvastatin-acyl-glucuronide [endoplasmic reticulum] => 2-hydroxy-atorvastatin-acyl-glucuronide [cytosol] | several | - | - | - Closed in the default model.
efflux of 2-hydroxy-atorvastatin-acyl-glucuronide into bile | ATP [cytosol] + H2O [cytosol] + 2-hydroxy-atorvastatin-acyl-glucuronide [cytosol] => ADP [cytosol] + H+ [cytosol] + Pi [cytosol] + 2-hydroxy-atorvastatin-acyl-glucuronide [extracellular] | several | - | ABCC2 or ABCB1 | 17470524, 16258024 Closed in the default model.
2HATVACIDitr | 2-hydroxy-atorvastatin-acid / ortho-hydroxy-atorvastatin acid [endoplasmic reticulum] => 2-hydroxy-atorvastatin-acid / ortho-hydroxy-atorvastatin acid [cytosol] | several | - | - | - Closed in the default model.
conversion of 2-hydroxy-atorvastatin-acid to its lactone form in hepatocytes | ATP + 2-hydroxy-atorvastatin-acid / ortho-hydroxy-atorvastatin acid => AMP + PPi + 2-hydroxy-atorvastatin-lactone / ortho-hydroxy-atorvastatin lactone | cytosol | - | - | 11038166, 14531725, 11950779 Closed in the default model.
conversion of 2-hydroxy-atorvastatin-lactone to its acid form in hepatocytes | H2O + 2-hydroxy-atorvastatin-lactone / ortho-hydroxy-atorvastatin lactone => H+ + 2-hydroxy-atorvastatin-acid / ortho-hydroxy-atorvastatin acid | cytosol | 3.1.1.2 | PON3 | 11038166, 14531725, 11950779 Closed in the default model.
efflux of 2-hydroxy-atorvastatin-acid into bile | ATP [cytosol] + H2O [cytosol] + 2-hydroxy-atorvastatin-acid / ortho-hydroxy-atorvastatin acid [cytosol] => ADP [cytosol] + H+ [cytosol] + Pi [cytosol] + 2-hydroxy-atorvastatin-acid / ortho-hydroxy-atorvastatin acid [extracellular] | several | - | ABCC2 or ABCB1 | 17470524, 16258024 Closed in the default model.
uptake of 2-hydroxy-atorvastatin-acid into hepatocytes | HCO3- [cytosol] + 2-hydroxy-atorvastatin-acid / ortho-hydroxy-atorvastatin acid [extracellular] => HCO3- [extracellular] + 2-hydroxy-atorvastatin-acid / ortho-hydroxy-atorvastatin acid [cytosol] | several | - | SLCO1B1 or SLCO2B1 | - Closed in the default model.
efflux of 2-hydroxy-atorvastatin-acid into portal blood | 2-hydroxy-atorvastatin-acid / ortho-hydroxy-atorvastatin acid [cytosol] => 2-hydroxy-atorvastatin-acid / ortho-hydroxy-atorvastatin acid [extracellular] | several | - | - | 14531725, 9804052, 12036392, 18720283 Closed in the default model.
efflux of 2-hydroxy-atorvastatin-lactone into bile | ATP [cytosol] + H2O [cytosol] + 2-hydroxy-atorvastatin-lactone / ortho-hydroxy-atorvastatin lactone [cytosol] => ADP [cytosol] + H+ [cytosol] + Pi [cytosol] + 2-hydroxy-atorvastatin-lactone / ortho-hydroxy-atorvastatin lactone [extracellular] | several | - | ABCC2 or ABCB1 | 17470524, 16258024 Closed in the default model.
uptake of 2-hydroxy-atorvastatin-lactone into hepatocytes | HCO3- [cytosol] + 2-hydroxy-atorvastatin-lactone / ortho-hydroxy-atorvastatin lactone [extracellular] => HCO3- [extracellular] + 2-hydroxy-atorvastatin-lactone / ortho-hydroxy-atorvastatin lactone [cytosol] | several | - | SLCO1B1 or SLCO2B1 | - Closed in the default model.
efflux of 2-hydroxy-atorvastatin-lactone into portal blood | 2-hydroxy-atorvastatin-lactone / ortho-hydroxy-atorvastatin lactone [cytosol] => 2-hydroxy-atorvastatin-lactone / ortho-hydroxy-atorvastatin lactone [extracellular] | several | - | - | 14531725, 9804052, 12036392, 18720283 Closed in the default model.
oxidation of atorvastatin acid to 4-hydroxy-atorvastatin-acid in hepatocytes | H+ + NADPH + O2 + atorvastatin-acid => H2O + NADP+ + 4-hydroxy-atorvastatin-acid / para-hydroxy-atorvastatin acid | endoplasmic reticulum | 1.14.13.-, 1.14.14.1 | CYP3A5 or CYP2C8 or CYP3A4 | 14531725, 9804052, 12036392, 15998357, 16388406, 18720283 Closed in the default model.
4HATVACIDitr | 4-hydroxy-atorvastatin-acid / para-hydroxy-atorvastatin acid [endoplasmic reticulum] => 4-hydroxy-atorvastatin-acid / para-hydroxy-atorvastatin acid [cytosol] | several | - | - | - Closed in the default model.
glucuronidation of atorvastatin to atorvastatin acyl glucuronide (G2) in hepatocytes | UDP-glucuronate + atorvastatin-acid => UDP + atorvastatin-acyl-glucuronide / G2 | endoplasmic reticulum | 2.4.1.17 | UGT2B7 or UGT1A1 or UGT1A8 or UGT1A3 or UGT1A4 | 17470524 Closed in the default model.
spontaneous conversion of glucuronide (G2) to lactone form of atorvastatin | atorvastatin-acyl-glucuronide / G2 => glucuronate + atorvastatin-lactone | endoplasmic reticulum | - | - | 17470524 Closed in the default model.
glucuronidation of atorvastatin to atorvastatin ether glucuronide (G1) in hepatocytes | 2 UDP-glucuronate + atorvastatin-acid => 2 H+ + 2 UDP + atorvastatin-ether-glucuronide -G1 | endoplasmic reticulum | 2.4.1.17 | UGT1A9 or UGT1A3 or UGT1A4 | 17470524 Closed in the default model.
spontaneous conversion of atorvastatin ether glucuronide (G1) to atorvastatin-acid | 2 H2O + atorvastatin-ether-glucuronide -G1 => 2 glucuronate + atorvastatin-acid | endoplasmic reticulum | - | - | 17470524 Closed in the default model.
passive diffusion of atorvastatin into enterocytes | atorvastatin-acid [extracellular] => atorvastatin-acid [cytosol] | several | - | - | 21710988, 14531725 Closed in the default model.
efflux of 3-S-hydroxy-pravastatin into bile | ATP [cytosol] + H2O [cytosol] + 3'-S-hydroxy-pravastatin [cytosol] => ADP [cytosol] + H+ [cytosol] + Pi [cytosol] + 3'-S-hydroxy-pravastatin [extracellular] | several | - | ABCC2 or ABCB11 or ABCG2 | 16714062, 17177112 Closed in the default model.
3-hydroxy pravastatin exit into portal blood | 3'-S-hydroxy-pravastatin [cytosol] => 3'-S-hydroxy-pravastatin [extracellular] | several | - | - | 11192473 Closed in the default model.
3HPVSCOAhc | ATP + CoA + 3'-S-hydroxy-pravastatin => AMP + PPi + 3'-S-hydroxy-pravastatin-CoA | cytosol | - | - | -
3HPVSCOAitm | 3'-S-hydroxy-pravastatin-CoA [mitochondria] <=> 3'-S-hydroxy-pravastatin-CoA [cytosol] | several | - | - | -
3HPVSCOAitx | 3'-S-hydroxy-pravastatin-CoA [cytosol] => 3'-S-hydroxy-pravastatin-CoA [peroxisome] | several | - | - | - Closed in the default model.
beta oxidation of 3-S-hydroxy-pravastatin-CoA to tetranor-CoA in hepatocytes, peroxisomes | 2 CoA + 2 H2O + 2 NAD+ + O2 + 3'-S-hydroxy-pravastatin-CoA => 2 acetyl-CoA + 2 H+ + 2 H2O2 + 2 NADH + 3'-S-hydroxy-pravastatin-tetranor-CoA | peroxisome | 1.3.3.6, 4.2.1.17, 1.1.1.35, 2.3.1.16 | ACAA1 or EHHADH or HSD17B4 or ACOX1 | 1680649 Closed in the default model.
3HPVSTETCOAitx | 3'-S-hydroxy-pravastatin-tetranor-CoA [peroxisome] => 3'-S-hydroxy-pravastatin-tetranor-CoA [cytosol] | several | - | - | - Closed in the default model.
exit of rosuvastatin into hepatic vein | rosuvastatin [cytosol] => rosuvastatin [extracellular] | several | - | - | 11256847, 14693307 Closed in the default model.
RSVitr | rosuvastatin [cytosol] => rosuvastatin [endoplasmic reticulum] | several | - | - | - Closed in the default model.
demethylation of rosuvastatin in hepatocytes | H+ + NADPH + O2 + 2 SAH + rosuvastatin => H2O2 + NADP+ + 2 SAM + N-desmethyl-rosuvastatin | endoplasmic reticulum | 1.14.13.- | CYP2C9 or CYP2C19 | 14693307, 11256847, 22108655 Closed in the default model.
glucuronidation of rosuvastatin in hepatocytes | 2 UDP-glucuronate + rosuvastatin => 2 UDP + rosuvastatin-glucuronide | endoplasmic reticulum | - | - | 14693307, 11256847, 22108655 Closed in the default model.
spontaneous conversion to rosuvastatin-5S-lactone in hepatocytes | rosuvastatin-glucuronide => 2 glucuronate + rosuvastatin-5S-lactone | endoplasmic reticulum | - | - | 14693307, 11256847, 22108655, 11950779, 15801541 Closed in the default model.
beta-glucuronidase of rosuvastatin-glucuronide in hepatocytes | 2 H2O + rosuvastatin-glucuronide => 2 glucuronate + 2 H+ + rosuvastatin | endoplasmic reticulum | - | - | 14693307, 11256847, 22108655, 11950779, 15801541 Closed in the default model.
efflux of thiomethyl-sulphoxide-acetaminophen-glucuronide into hepatic vein | ATP [cytosol] + H2O [cytosol] + thiomethyl-sulphoxide-acetaminophen-glucuronide [cytosol] => ADP [cytosol] + H+ [cytosol] + Pi [cytosol] + thiomethyl-sulphoxide-acetaminophen-glucuronide [extracellular] | several | - | - | 1026559, 11215692 Closed in the default model.
3ISPVSitr | 3-alpha-iso-pravastatin [endoplasmic reticulum] => 3-alpha-iso-pravastatin [cytosol] | several | - | - | - Closed in the default model.
efflux of 3-alpha-iso-pravastatin into bile | ATP [cytosol] + H2O [cytosol] + 3-alpha-iso-pravastatin [cytosol] => ADP [cytosol] + H+ [cytosol] + Pi [cytosol] + 3-alpha-iso-pravastatin [extracellular] | several | - | ABCC2 or ABCB11 or ABCG2 | 16714062, 17177112 Closed in the default model.
uptake of 3-alpha-iso-pravastatin by hepatocytes | HCO3- [cytosol] + 3-alpha-iso-pravastatin [extracellular] => HCO3- [extracellular] + 3-alpha-iso-pravastatin [cytosol] | several | - | SLCO1B1 or SLCO2B1 | 17177112 Closed in the default model.
3-alpha-iso-pravastatin exit into portal blood | 3-alpha-iso-pravastatin [cytosol] => 3-alpha-iso-pravastatin [extracellular] | several | - | - | 11192473 Closed in the default model.
3OHACMPitr | 3-hydroxy-acetaminophen [cytosol] => 3-hydroxy-acetaminophen [endoplasmic reticulum] | several | - | - | - Closed in the default model.
5OHFVSGLUitr | 5-hydroxy-fluvastatin-glucuronide [cytosol] => 5-hydroxy-fluvastatin-glucuronide [endoplasmic reticulum] | several | - | - | - Closed in the default model.
6CSMVitr | 6'-beta-carboxy-simvastatin-lactone form [cytosol] => 6'-beta-carboxy-simvastatin-lactone form [endoplasmic reticulum] | several | - | - | - Closed in the default model.
6HMSMVitr | 6'-beta-hydroxy-methyl-simvastatin-lactone form [cytosol] => 6'-beta-hydroxy-methyl-simvastatin-lactone form [endoplasmic reticulum] | several | - | - | - Closed in the default model.
6OHFVSitr | 6-hydroxy-fluvastatin [cytosol] => 6-hydroxy-fluvastatin [endoplasmic reticulum] | several | - | - | - Closed in the default model.
6OHFVSGLUitr | 6-hydroxy-fluvastatin-glucuronide [cytosol] => 6-hydroxy-fluvastatin-glucuronide [endoplasmic reticulum] | several | - | - | - Closed in the default model.
AM1ACCSitr | AM1Ac (cyclosporine) [cytosol] => AM1Ac (cyclosporine) [endoplasmic reticulum] | several | - | - | - Closed in the default model.
AM1CGLCitr | AM1c-glucuronide (cyclosporine) [cytosol] => AM1c-glucuronide (cyclosporine) [endoplasmic reticulum] | several | - | - | - Closed in the default model.
CARIBUPGLU_Sitr | S-carboxy ibuprofen glucuronide [cytosol] => S-carboxy ibuprofen glucuronide [endoplasmic reticulum] | several | - | - | - Closed in the default model.
CRVSM31itr | cerivastatin-M31 [cytosol] => cerivastatin-M31 [endoplasmic reticulum] | several | - | - | - Closed in the default model.
DEOXFVSitx | deoxy-fluvastatin-dinor [cytosol] => deoxy-fluvastatin-dinor [peroxisome] | several | - | - | - Closed in the default model.
DESFVSitr | N-desisopropyl-fluvastatin [cytosol] => N-desisopropyl-fluvastatin [endoplasmic reticulum] | several | - | - | - Closed in the default model.
EPOXTACitr | 31-O-Desmethyl,19-Hydroxy,37, 39-Epoxy-tacrolimus [cytosol] => 31-O-Desmethyl,19-Hydroxy,37, 39-Epoxy-tacrolimus [endoplasmic reticulum] | several | - | - | - Closed in the default model.
FVSTETitr | des-isopropyl-dihydro-fluvastatin-tetranor [cytosol] => des-isopropyl-dihydro-fluvastatin-tetranor [endoplasmic reticulum] | several | - | - | - Closed in the default model.
glucuronidation of des-isopropyl-dihydro-fluvastatin-tetranor | UDP-glucuronate + des-isopropyl-dihydro-fluvastatin-tetranor => H+ + UDP + des-isopropyl-dihydro-fluvastatin-tetranor-glucuronide | endoplasmic reticulum | - | - | 8104114 Closed in the default model.
FVSTETGLUitr | des-isopropyl-dihydro-fluvastatin-tetranor-glucuronide [cytosol] => des-isopropyl-dihydro-fluvastatin-tetranor-glucuronide [endoplasmic reticulum] | several | - | - | - Closed in the default model.
GLC3MEACPitr | glucuronide-conjugate of 3-methoxy-acetaminophen [cytosol] => glucuronide-conjugate of 3-methoxy-acetaminophen [endoplasmic reticulum] | several | - | - | - Closed in the default model.
GTACMPitr | glucuronide-thiomethyl-acetaminophen conjugate [cytosol] => glucuronide-thiomethyl-acetaminophen conjugate [endoplasmic reticulum] | several | - | - | - Closed in the default model.
LSTN1GLUCitr | Losartan-N1-glucuronide [cytosol] => Losartan-N1-glucuronide [endoplasmic reticulum] | several | - | - | - Closed in the default model.
LSTNM1itr | Losartan-M1 [cytosol] => Losartan-M1 [endoplasmic reticulum] | several | - | - | - Closed in the default model.
LSTNM2itr | Losartan-M2 [cytosol] => Losartan-M2 [endoplasmic reticulum] | several | - | - | - Closed in the default model.
LSTNM4itr | Losartan-M4 (glucuronide derivative) [cytosol] => Losartan-M4 (glucuronide derivative) [endoplasmic reticulum] | several | - | - | - Closed in the default model.
LSTNM5itr | Losartan-M5 [cytosol] => Losartan-M5 [endoplasmic reticulum] | several | - | - | - Closed in the default model.
NDERSVitr | N-desmethyl-rosuvastatin [cytosol] => N-desmethyl-rosuvastatin [endoplasmic reticulum] | several | - | - | - Closed in the default model.
PTVSTM3itr | pitavastatin-M3 [cytosol] => pitavastatin-M3 [endoplasmic reticulum] | several | - | - | - Closed in the default model.
RSVLACitr | rosuvastatin-5S-lactone [cytosol] => rosuvastatin-5S-lactone [endoplasmic reticulum] | several | - | - | - Closed in the default model.
TMDM3itr | Torasemide-M3 [cytosol] => Torasemide-M3 [endoplasmic reticulum] | several | - | - | - Closed in the default model.
TMDM5itr | Torasemide-M5 [cytosol] => Torasemide-M5 [endoplasmic reticulum] | several | - | - | - Closed in the default model.
TSACMGLUCitr | thiomethyl-sulphoxide-acetaminophen-glucuronide [cytosol] => thiomethyl-sulphoxide-acetaminophen-glucuronide [endoplasmic reticulum] | several | - | - | - Closed in the default model.
H2O2itr | H2O2 [endoplasmic reticulum] <=> H2O2 [cytosol] | several | - | - | -
UDPRIBc | H2O + NAD+ + UDP-glucuronate => CO2 + NADH + udp-ribose | cytosol | - | - | - Closed in the default model.
PAPSitr | PAPS [endoplasmic reticulum] => PAPS [cytosol] | several | - | - | - Closed in the default model.
sulphation of acetaminophen in hepatocytes | PAPS + acetaminophen/paracetamol => H+ + PAP + sulphate-conjugate-acetaminophen | cytosol | 2.8.2.1 | SULT1A1 | 2088871, 11535246, 9194521, 11215692 Closed in the default model.
efflux of acetaminophen-sulphate into hepatic vein | ATP [cytosol] + H2O [cytosol] + sulphate-conjugate-acetaminophen [cytosol] => ADP [cytosol] + H+ [cytosol] + Pi [cytosol] + sulphate-conjugate-acetaminophen [extracellular] | several | - | ABCC3 or ABCC4 | 17640958 Closed in the default model.
conjugation of cyclosporine with sulphate for excretion in hepatocytes | PAPS + cyclosporine => H+ + PAP + cyclosporine-sulphate | cytosol | - | - | 8361996 Closed in the default model.
efflux of cyclosporine-sulphate into bile | ATP [cytosol] + H2O [cytosol] + cyclosporine-sulphate [cytosol] => ADP [cytosol] + H+ [cytosol] + Pi [cytosol] + cyclosporine-sulphate [extracellular] | several | - | - | 8361996, 8595701, 3276417, 1788988 Closed in the default model.
efflux of cyclosporine-sulphate into hepatic vein | cyclosporine-sulphate [cytosol] => cyclosporine-sulphate [extracellular] | several | - | - | 8361996, 8595701, 3276417, 1788988 Closed in the default model.
sulphation of thiomethyl-acetaminophen conjugate in hepatocytes | PAPS + thiomethyl-conjugate-acetaminophen => H+ + PAP + sulphate-conjugate of thiomethyl-acetaminophen | cytosol | - | - | 1026559 Closed in the default model.
efflux of sulphate-thiomethyl-acetaminophen conjugate into hepatic vein | ATP [cytosol] + H2O [cytosol] + sulphate-conjugate of thiomethyl-acetaminophen [cytosol] => ADP [cytosol] + H+ [cytosol] + Pi [cytosol] + sulphate-conjugate of thiomethyl-acetaminophen [extracellular] | several | - | - | 1026559, 11215692 Closed in the default model.
sulphation of thiomethyl-sulphoxide-conjugate of acetaminophen in hepatocytes | PAPS + thiomethyl-sulphoxide-conjugate-acetaminophen => H+ + PAP + thiomethyl-sulphoxide-acetaminophen-sulphate | cytosol | - | - | 1026559 Closed in the default model.
efflux of thiomethyl-sulphoxide-acetaminophen-sulphate into hepatic vein | ATP [cytosol] + H2O [cytosol] + thiomethyl-sulphoxide-acetaminophen-sulphate [cytosol] => ADP [cytosol] + H+ [cytosol] + Pi [cytosol] + thiomethyl-sulphoxide-acetaminophen-sulphate [extracellular] | several | - | - | 1026559, 11215692 Closed in the default model.
oxidation of tacrolimus in hepatocytes | H+ + NADPH + O2 + Tacrolimus => H2O + NADP+ + 12-HT or M-VI, 12-hydroxy tacrolimus | endoplasmic reticulum | 1.14.13.-, 1.14.14.1 | CYP3A5 or CYP3A4 | 16501005, 12190331, 7536652, 1382896, 17965516 Closed in the default model.
12HTACRitr | 12-HT or M-VI, 12-hydroxy tacrolimus [endoplasmic reticulum] => 12-HT or M-VI, 12-hydroxy tacrolimus [cytosol] | several | - | - | - Closed in the default model.
efflux of 12-hydroxy tacrolimus into intestinal lumen by ABC transporter | ATP [cytosol] + H2O [cytosol] + 12-HT or M-VI, 12-hydroxy tacrolimus [cytosol] => ADP [cytosol] + H+ [cytosol] + Pi [cytosol] + 12-HT or M-VI, 12-hydroxy tacrolimus [extracellular] | several | - | - | 12190331 Closed in the default model.
exit of 12-hydroxy tacrolimus into portal blood | 12-HT or M-VI, 12-hydroxy tacrolimus [cytosol] => 12-HT or M-VI, 12-hydroxy tacrolimus [extracellular] | several | - | - | 12676880, 8732283, 12676880 Closed in the default model.
demethylation of 13-O-desmethyl-tacrolimus to 13,31-O-Didesmethyl-tacrolimus in hepatocytes | H+ + SAH + 13-O-desmethyl tacrolimus, 13-DMT or M-I => SAM + 13,31-O-Didesmethyl-tacrolimus | endoplasmic reticulum | - | - | 12190331, 7536652, 17965516 Closed in the default model.
13HTACRitr | 13,31-O-Didesmethyl-tacrolimus [endoplasmic reticulum] => 13,31-O-Didesmethyl-tacrolimus [cytosol] | several | - | - | - Closed in the default model.
efflux of 13,31-O-Didesmethyl-tacrolimus into bile | ATP [cytosol] + H2O [cytosol] + 13,31-O-Didesmethyl-tacrolimus [cytosol] => ADP [cytosol] + H+ [cytosol] + Pi [cytosol] + 13,31-O-Didesmethyl-tacrolimus [extracellular] | several | - | - | 10348790, 17965516, 12190331, 7534100 Closed in the default model.
exit of 13,31-O-Didesmethyl-tacrolimus into hepatic vein | 13,31-O-Didesmethyl-tacrolimus [cytosol] => 13,31-O-Didesmethyl-tacrolimus [extracellular] | several | - | - | 10348790, 17965516, 12190331, 7534100 Closed in the default model.
demethylation of 31-O-desmethyl-tacrolimus to 13,31-O-Didesmethyl-tacrolimus in hepatocytes | H+ + SAH + 31-DMT or M-II, 31-O-desmethyl tacrolimus => SAM + 13,31-O-Didesmethyl-tacrolimus | endoplasmic reticulum | - | - | 12190331, 7536652, 17965516 Closed in the default model.
demthylation of tacrolimus to 13-O-desmethyl tacrolimus in hepatocytes | H+ + SAH + Tacrolimus => SAM + 13-O-desmethyl tacrolimus, 13-DMT or M-I | endoplasmic reticulum | - | - | 16501005, 12190331, 7536652, 1382896 Closed in the default model.
demthylation of 13-O-desmethyl tacrolimus to 13,15-O-didesmethyl tacrolimus in hepatocytes | H+ + SAH + 13-O-desmethyl tacrolimus, 13-DMT or M-I => SAM + 13,15-O-didesmethyl tacrolimus | endoplasmic reticulum | - | - | 16501005, 12190331, 7536652, 1382896 Closed in the default model.
1513TACRitr | 13,15-O-didesmethyl tacrolimus [endoplasmic reticulum] => 13,15-O-didesmethyl tacrolimus [cytosol] | several | - | - | - Closed in the default model.
efflux of 13,15-O-didesmethyl tacrolimus into intestinal lumen by ABC transporter | ATP [cytosol] + H2O [cytosol] + 13,15-O-didesmethyl tacrolimus [cytosol] => ADP [cytosol] + H+ [cytosol] + Pi [cytosol] + 13,15-O-didesmethyl tacrolimus [extracellular] | several | - | - | 12190331 Closed in the default model.
exit of 13,15-O-didesmethyl tacrolimus into portal blood | 13,15-O-didesmethyl tacrolimus [cytosol] => 13,15-O-didesmethyl tacrolimus [extracellular] | several | - | - | 12676880, 8732283, 12676880 Closed in the default model.
13DMTitr | 13-O-desmethyl tacrolimus, 13-DMT or M-I [endoplasmic reticulum] => 13-O-desmethyl tacrolimus, 13-DMT or M-I [cytosol] | several | - | - | - Closed in the default model.
efflux of 13-O-desmethyl tacrolimus into intestinal lumen by ABC transporter | ATP [cytosol] + H2O [cytosol] + 13-O-desmethyl tacrolimus, 13-DMT or M-I [cytosol] => ADP [cytosol] + H+ [cytosol] + Pi [cytosol] + 13-O-desmethyl tacrolimus, 13-DMT or M-I [extracellular] | several | - | - | 12190331 Closed in the default model.
exit of 13-O-desmethyl tacrolimus into portal blood | 13-O-desmethyl tacrolimus, 13-DMT or M-I [cytosol] => 13-O-desmethyl tacrolimus, 13-DMT or M-I [extracellular] | several | - | - | 12676880, 8732283, 12676880 Closed in the default model.
oxidation of 4-OH-midazolam to 1,4-Dihydroxy-midazolam in hepatocytes | H+ + NADPH + O2 + 4-OH-midazolam => H2O + NADP+ + 1,4-Dihydroxy-midazolam | endoplasmic reticulum | 1.14.13.-, 1.14.14.1 | CYP3A5 or CYP3A4 | 8689807, 3196361, 8185679, 18256203, 17635335 Closed in the default model.
14HMDZitr | 1,4-Dihydroxy-midazolam [endoplasmic reticulum] => 1,4-Dihydroxy-midazolam [cytosol] | several | - | - | - Closed in the default model.

Subsystem: Drug metabolism